449673.7 (emmamglass/ProbioticsAndWomensHealth): Glyoxylate and dicarboxylate metabolism
Organism: Bacteroides stercoris ATCC 43183
9 reactions and 15 genes.
The model file names no subsystems; reactions are grouped by the subsystem or pathway that their identifiers have in BiGG, VMH, KEGG or MetaCyc, so a group may be only a fragment of its pathway.
Gene identifiers with a prefix, such as bcel:BcellWH2_05214, appear to be sequence matches in KEGG and can belong to other species.

1. 2-Keto-4-Hydroxyglutaric Aldolase, EC 4.1.3.16, 4.1.3.42
   4-Hydroxy-2-oxoglutarate <-> Glyoxalate + Pyruvate  (cytosol)
   Genes: bcel:BcellWH2_05214

2. Glycolate dehydrogenase (NAD), EC 1.1.1.26, 1.1.1.29, 1.1.99.14
   Glycolate + NAD <-> NADH + Glyoxalate + H+  (cytosol)
   Genes: bun:Bun01g_24460

3. (2S)-ethylmalonyl-CoA epimerase, EC 5.1.99.1
   Ethylmalonyl-CoA <-> (2R)-ethylmalonyl-CoA  (cytosol)
   Genes: bzg:C4H11_14065

4. Phosphoglycolate Phosphatase, Glyoxysomal, EC 3.1.3.18
   2-Phosphoglycolate + H2O -> Phosphate + Glycolate  (cytosol)
   Genes: bzg:C4H11_04190 or bcel:BcellWH2_04058 or lwi:UE46_00685

5. (S)-2-Hydroxy-Acid Oxidase, EC 1.1.3.15
   O2 + Glycolate -> H2O2 + Glyoxalate  (cytosol)
   Genes: ftc:DA46_2022

6. Formyltetrahydrofolate Hydrolase, EC 3.5.1.10
   H2O + 10-Formyltetrahydrofolate <-> Formate + H+ + Tetrahydrofolate  (cytosol)
   Genes: bun:Bun01g_31490

7. Nad+ Oxidoreductase, EC 1.17.1.9, 1.2.1.2
   Formate + NAD -> NADH + CO2  (cytosol)
   Genes: tos:Theos_1375

8. Aminomethyltransferase, EC 1.4.4.2, 1.8.1.4, 2.1.2.10
   Glycine + Tetrahydrofolate + NAD <-> CO2 + 5-10-Methylenetetrahydrofolate + NADH + NH3  (cytosol)
   Genes: bun:Bun01g_23850 or mds:MDIS_03105 or bun:Bun01g_20810 or bhl:Bache_0734 or bhl:Bache_0947

9. 1,2-Ethanediol:Nad+ Oxidoreductase, EC 1.1.1.77
   1,2-Ethanediol + NAD <-> NADH + H+ + Glycolaldehyde  (cytosol)
   Genes: bsa:Bacsa_2637